# Cardiolipin Biosynthesis CL(12:0/a-13:0/18:0/24:0) (SMP0618607)

Organism: Rattus norvegicus
Category: Metabolite Pathway / Metabolic
Propagated by homology from SMP0191755

## Summary
Cardiolipin (CL) is an important component of the inner mitochondrial membrane where it constitutes about 20% of the total lipid composition. It is essential for the optimal function of numerous enzymes that are involved in mitochondrial energy metabolism (Wikipedia). Cardiolipin biosynthesis occurs mainly in the mitochondria, but there also exists an alternative synthesis route for CDP-diacylglycerol that takes place in the endoplasmic reticulum. This second route may supplement this pathway. All membrane-localized enzymes are coloured dark green in the image. First, dihydroxyacetone phosphate (or glycerone phosphate) from glycolysis is used by the cytosolic enzyme glycerol-3-phosphate dehydrogenase [NAD(+)] to synthesize sn-glycerol 3-phosphate. Second, the mitochondrial outer membrane enzyme glycerol-3-phosphate acyltransferase esterifies an acyl-group to the sn-1 position of sn-glycerol 3-phosphate to form 1-acyl-sn-glycerol 3-phosphate (lysophosphatidic acid or LPA). Third, the enzyme 1-acyl-sn-glycerol-3-phosphate acyltransferase converts LPA into phosphatidic acid (PA or 1,2-diacyl-sn-glycerol 3-phosphate) by esterifying an acyl-group to the sn-2 position of the glycerol backbone. PA is then transferred to the inner mitochondrial membrane to continue cardiolipin synthesis. Fourth, magnesium-dependent phosphatidate cytidylyltransferase catalyzes the conversion of PA into CDP-diacylglycerol. Fifth, CDP-diacylglycerol--glycerol-3-phosphate 3-phosphatidyltransferase synthesizes phosphatidylglycerophosphate (PGP). Sixth, phosphatidylglycerophosphatase and protein-tyrosine phosphatase dephosphorylates PGP to form phosphatidylglycerol (PG). Last, cardiolipin synthase catalyzes the synthesis of cardiolipin by transferring a phosphatidyl group from a second CDP-diacylglycerol to PG. It requires a divalent metal cation cofactor.

## References
PMID 15057822, PMID 22673903, PMID 15489334, PMID 15632090